A KEGG organism pathway
Organism: Lotus japonicus (Eukaryotes > Plants > Eudicots > Pea family) (part 5 of 7)
The steps and any description are KEGG's general ones. This genome's genes are matched to them by orthology.

## Further reactions
- 4-Coumaryl alcohol <=> p-Hydroxyphenyl lignin (R04007, EC 1.11.1.7). Catalysed by peroxidase: 130709855, 130710230, 130710250, 130710456, 130710758, 130711685, 130713857, 130714616, 130714903, 130715425, 130715625, 130715769, 130716007, 130716617, 130718185, 130718418, 130718632, 130720333, 130720895, 130721223, 130721243, 130721249, 130721465, 130721485, 130721960, 130721974, 130722079, 130722335, 130722746, 130722996, 130724097, 130725883, 130726050, 130726377, 130726693, 130727596, 130728043, 130728047, 130728051, 130729710, 130729942, 130730711, 130731587, 130733890, 130733892, 130733894, 130733895, 130733896, 130735768, 130738500, 130739278, 130739656, 130740045, 130740687, 130740809, 130740901, 130740980, 130741186, 130742492, 130742863, 130743062, 130743064, 130744061, 130744821, 130747009, 130747678, 130748192, 130748234, 130748252, 130748837, 130749056, Lj0g3v0012529.1, Lj0g3v0056209.1, Lj0g3v0066729.1, Lj0g3v0076249.2, Lj0g3v0127489.1, Lj0g3v0135079.1, Lj0g3v0153349.1, Lj0g3v0154459.1, Lj0g3v0161619.1, Lj0g3v0169289.1, Lj0g3v0191079.1, Lj0g3v0220219.1, Lj0g3v0254989.1, Lj0g3v0259909.1, Lj0g3v0278049.1, Lj0g3v0305209.1, Lj0g3v0321999.1, Lj1g3v0672110.1, Lj1g3v0715530.1, Lj1g3v1091030.1, Lj1g3v1183610.1, Lj1g3v1810140.1, Lj1g3v2068840.1, Lj1g3v2740240.1, Lj1g3v2938380.1, Lj1g3v3835560.1, Lj2g3v0523290.1, Lj2g3v1020020.1, Lj2g3v1020030.1, Lj2g3v1415420.1, Lj2g3v1728950.1, Lj2g3v1836090.1, Lj2g3v1965080.1, Lj2g3v2411340.1, Lj2g3v2411360.1, Lj2g3v2411410.1, Lj2g3v2412440.1, Lj2g3v2843630.1, Lj2g3v2843630.2, Lj3g3v0339160.2, Lj3g3v0461960.1, Lj3g3v0952140.1, Lj3g3v1340390.1, Lj3g3v1407360.1, Lj3g3v2889720.1, Lj3g3v2890770.1, Lj3g3v2890770.2, Lj3g3v3513680.1, Lj3g3v3523810.1, Lj4g3v0153700.1, Lj4g3v0189800.1, Lj4g3v0496480.1, Lj4g3v0998940.1, Lj4g3v2120580.1, Lj4g3v2172790.1, Lj4g3v2263930.1, Lj5g3v0244330.1, Lj5g3v0586830.1, Lj5g3v0626670.1, Lj5g3v1223650.1, Lj5g3v1699050.1, Lj5g3v1925220.1, Lj5g3v1927330.1, Lj5g3v1927330.2, Lj5g3v2029550.1, Lj5g3v2288930.1, Lj6g3v1226260.1, Lj6g3v1665380.1, Lj6g3v1675390.1, Lj6g3v2017640.1, Lj6g3v2222010.1; peroxiredoxin 6: 130714466, Lj4g3v0200160.1.
- 5-O-Caffeoylshikimic acid <=> Caffeate. 5-O-Caffeoylshikimic acid + H2O <=> Caffeate + Shikimate (R10701, EC 3.1.1.-). Catalysed by caffeoylshikimate esterase: 130714816, 130717911, 130728980, 130731101, 130737727, 130737728, 130738875, 130739545, Lj0g3v0107429.2, Lj0g3v0194809.1, Lj1g3v3315210.1, Lj1g3v3315210.2, Lj1g3v4885870.1, Lj2g3v0726320.1, Lj5g3v2288610.1.
- Sinapoyl aldehyde <=> Sinapoyl-CoA. Sinapoyl aldehyde + CoA + NADP+ <=> Sinapoyl-CoA + NADPH + H+ (R02220, EC 1.2.1.44). Catalysed by cinnamoyl-CoA reductase: 130742549, 130745743, 130748663, Lj3g3v0013390.1, Lj3g3v2128240.1, Lj3g3v2148260.1.
- Sinapoyl aldehyde <=> Sinapate. Sinapoyl aldehyde + NAD+ + H2O <=> Sinapate + NADH + H+ (R07441, EC 1.2.1.68). Catalysed by coniferyl-aldehyde dehydrogenase: 130711342, 130713740, 130738948, 130738950, Lj0g3v0215059.1, Lj2g3v0777150.1, Lj2g3v0777190.1, Lj4g3v3093850.1.
- Sinapoyl aldehyde <=> Sinapate. Sinapoyl aldehyde + NADP+ + H2O <=> Sinapate + NADPH + H+ (R07442, EC 1.2.1.68). Catalysed by coniferyl-aldehyde dehydrogenase: 130711342, 130713740, 130738948, 130738950, Lj0g3v0215059.1, Lj2g3v0777150.1, Lj2g3v0777190.1, Lj4g3v3093850.1.
- Geranylgeranyl diphosphate <=> Phytyl diphosphate. Geranylgeranyl diphosphate + 3 H+ + 3 NADPH <=> Phytyl diphosphate + 3 NADP+ (R02063, EC 1.3.1.83). Catalysed by geranylgeranyl diphosphate/geranylgeranyl-bacteriochlorophyllide a reductase: Lj2g3v2971720.1.
- Geranylgeranyl diphosphate <=> all-trans-Nonaprenyl diphosphate. Geranylgeranyl diphosphate + 5 Isopentenyl diphosphate <=> all-trans-Nonaprenyl diphosphate + 5 Diphosphate (R09251, EC 2.5.1.85). Catalysed by all-trans-nonaprenyl-diphosphate synthase: 130742931, Lj0g3v0072399.1, Lj0g3v0072399.2.
- (E,E)-Geranyllinalool <=> (E,E)-4,8,12-Trimethyltrideca-1,3,7,11-tetraene. (E,E)-Geranyllinalool + [Reduced NADPH---hemoprotein reductase] + Oxygen <=> (E,E)-4,8,12-Trimethyltrideca-1,3,7,11-tetraene + But-3-en-2-one + [Oxidized NADPH---hemoprotein reductase] + 2 H2O (R10562, EC 1.14.14.58). Catalysed by trimethyltridecatetraene/dimethylnonatriene synthase: Lj3g3v0718740.1, Lj3g3v0718760.1, Lj3g3v0718770.1.
- ent-7alpha-Hydroxykaur-16-en-19-oic acid <=> 6beta,7beta-Dihydroxykaurenoic acid. ent-7alpha-Hydroxykaur-16-en-19-oic acid + [Reduced NADPH---hemoprotein reductase] + Oxygen <=> 6beta,7beta-Dihydroxykaurenoic acid + [Oxidized NADPH---hemoprotein reductase] + H2O (R06296, EC 1.14.14.107). Catalysed by ent-kaurenoic acid monooxygenase: Lj2g3v1985180.1, Lj4g3v1152920.1, Lj6g3v1618120.1, Lj6g3v1618120.2, Lj6g3v1618120.3.
- all-trans-Neurosporene <=> beta-Zeacarotene (R04801, EC 5.5.1.19). Catalysed by lycopene beta-cyclase: 130730096, Lj0g3v0231639.1.
- Dimethylallyl diphosphate <=> tRNA containing 6-isopentenyladenosine. Dimethylallyl diphosphate + tRNA adenine <=> Diphosphate + tRNA containing 6-isopentenyladenosine (R01122, EC 2.5.1.75). Catalysed by tRNA dimethylallyltransferase: Lj3g3v1063700.1, Lj3g3v2996020.1, Lj3g3v2996020.2, Lj3g3v2996020.3.
- cis-Zeatin <=> O-beta-D-Glucopyranosyl-cis-zeatin. UDP-glucose + cis-Zeatin <=> UDP + O-beta-D-Glucopyranosyl-cis-zeatin (R07260, EC 2.4.1.215). Catalysed by cis-zeatin O-glucosyltransferase: Lj0g3v0011229.1, Lj0g3v0011269.1, Lj0g3v0011359.1, Lj0g3v0011429.1, Lj0g3v0172459.1, Lj0g3v0219149.1, Lj1g3v3318550.1, Lj1g3v4238000.1, Lj5g3v0875860.1, Lj5g3v0877180.1, Lj5g3v0878210.1, Lj5g3v0878250.1, Lj5g3v0878310.1, Lj5g3v0878370.1.
- Dimethylallyl diphosphate <=> N6-(delta2-Isopentenyl)-adenosine 5'-monophosphate. Dimethylallyl diphosphate + AMP <=> Diphosphate + N6-(delta2-Isopentenyl)-adenosine 5'-monophosphate (R04038, EC 2.5.1.27). Catalysed by adenylate dimethylallyltransferase (cytokinin synthase): Lj0g3v0154359.1, Lj4g3v2400530.1, Lj5g3v0962690.1, Lj5g3v2183860.1.
- N6-(delta2-Isopentenyl)-adenosine 5'-monophosphate <=> trans-Zeatin riboside monophosphate. N6-(delta2-Isopentenyl)-adenosine 5'-monophosphate + [Reduced NADPH---hemoprotein reductase] + Oxygen <=> trans-Zeatin riboside monophosphate + [Oxidized NADPH---hemoprotein reductase] + H2O (R08055). Catalysed by cytokinin trans-hydroxylase: 130728989, Lj1g3v3317470.1.
- Dihydrozeatin <=> Dihydrozeatin-O-glucoside. Dihydrozeatin + UDP-glucose <=> Dihydrozeatin-O-glucoside + UDP (R08076, EC 2.4.1.-). Catalysed by UDP-glucosyltransferase 73C: Lj1g3v4690420.1, Lj1g3v4690450.1, Lj1g3v4690460.1, Lj1g3v4691500.1, Lj5g3v0670870.1, Lj5g3v0681030.1, Lj5g3v0681040.1, Lj5g3v0681070.1, Lj5g3v0681080.1, Lj5g3v0681090.1.
- N6-(Delta2-Isopentenyl)-adenine <=> Adenine. N6-(Delta2-Isopentenyl)-adenine + H2O + Acceptor <=> Adenine + 3-Methyl-2-butenal + Reduced acceptor (R05708, EC 1.5.99.12). Catalysed by cytokinin dehydrogenase: Lj0g3v0360459.1, Lj1g3v4226830.1, Lj3g3v0809870.1, Lj3g3v3650360.1, Lj4g3v2171460.1, Lj4g3v2641050.1, Lj5g3v0434840.1, Lj5g3v0692300.1, Lj5g3v2238680.1, Lj6g3v1249630.1.
- Dimethylallyl diphosphate <=> Isopentenyladenosine-5'-triphosphate. Dimethylallyl diphosphate + ATP <=> Isopentenyladenosine-5'-triphosphate + Diphosphate (R08051, EC 2.5.1.112). Catalysed by adenylate dimethylallyltransferase (cytokinin synthase): Lj0g3v0154359.1, Lj4g3v2400530.1, Lj5g3v0962690.1, Lj5g3v2183860.1.
- Isopentenyladenosine-5'-triphosphate <=> trans-Zeatin riboside triphosphate. Isopentenyladenosine-5'-triphosphate + [Reduced NADPH---hemoprotein reductase] + Oxygen <=> trans-Zeatin riboside triphosphate + [Oxidized NADPH---hemoprotein reductase] + H2O (R08053). Catalysed by cytokinin trans-hydroxylase: 130728989, Lj1g3v3317470.1.
- Dimethylallyl diphosphate <=> Isoprene. Dimethylallyl diphosphate <=> Isoprene + Diphosphate (R08199, EC 4.2.3.27). Catalysed by isoprene synthase: 130746999, Lj0g3v0356449.1, Lj3g3v2888440.1, Lj3g3v2888450.1.
- Dimethylallyl diphosphate <=> 1-Hydroxy-2-methyl-2-butenyl 4-diphosphate. Dimethylallyl diphosphate + 2 Oxidized ferredoxin + H2O <=> 1-Hydroxy-2-methyl-2-butenyl 4-diphosphate + 2 Reduced ferredoxin + 2 H+ (R08210, EC 1.17.7.4). Catalysed by 4-hydroxy-3-methylbut-2-en-1-yl diphosphate reductase: 130747439, Lj3g3v3338280.1.
- Oxygen + beta-Amyrin <=> 24-Hydroxy-beta-amyrin. beta-Amyrin + [Reduced NADPH---hemoprotein reductase] + Oxygen <=> 24-Hydroxy-beta-amyrin + [Oxidized NADPH---hemoprotein reductase] + H2O (R09604, EC 1.14.14.134). Catalysed by beta-amyrin 24-hydroxylase: 130729363, Lj1g3v3555800.1.
- Menaquinone <=> Menaquinol. Menaquinone + H+ + NADH <=> Menaquinol + NAD+ (R02964, EC 1.6.5.2). Catalysed by NAD(P)H dehydrogenase (quinone): Lj0g3v0059549.1, Lj0g3v0059549.2, Lj0g3v0110469.1, Lj0g3v0110469.2, Lj0g3v0192769.1, Lj0g3v0215929.1, Lj0g3v0318999.1, Lj0g3v0347259.1, Lj2g3v1802020.1, Lj3g3v3338370.1, Lj3g3v3338370.2, Lj3g3v3338370.3, Lj3g3v3338370.4, Lj5g3v0817380.1, Lj5g3v0817380.2, Lj5g3v1515710.1.
- Phylloquinol <=> Phylloquinone. Phylloquinone + NADH + H+ <=> Phylloquinol + NAD+ (R03816, EC 1.6.5.2). Catalysed by NAD(P)H dehydrogenase (quinone): Lj0g3v0059549.1, Lj0g3v0059549.2, Lj0g3v0110469.1, Lj0g3v0110469.2, Lj0g3v0192769.1, Lj0g3v0215929.1, Lj0g3v0318999.1, Lj0g3v0347259.1, Lj2g3v1802020.1, Lj3g3v3338370.1, Lj3g3v3338370.2, Lj3g3v3338370.3, Lj3g3v3338370.4, Lj5g3v0817380.1, Lj5g3v0817380.2, Lj5g3v1515710.1.
- L-Valine <=> N-Hydroxy-L-valine. L-Valine + Oxygen + [Reduced NADPH---hemoprotein reductase] <=> N-Hydroxy-L-valine + [Oxidized NADPH---hemoprotein reductase] + H2O (R10031, EC 1.14.14.39). Catalysed by isoleucine N-monooxygenase: 130748022, 130748715, 130749393, Lj3g3v0744720.1, Lj3g3v0755150.1.
- N-Hydroxy-L-valine <=> N,N-Dihydroxy-L-valine. N-Hydroxy-L-valine + Oxygen + [Reduced NADPH---hemoprotein reductase] <=> N,N-Dihydroxy-L-valine + [Oxidized NADPH---hemoprotein reductase] + H2O (R10032, EC 1.14.14.39). Catalysed by isoleucine N-monooxygenase: 130748022, 130748715, 130749393, Lj3g3v0744720.1, Lj3g3v0755150.1.
- N,N-Dihydroxy-L-valine <=> (E)-2-Methylpropanal oxime. N,N-Dihydroxy-L-valine <=> (E)-2-Methylpropanal oxime + CO2 + H2O (R10033, EC 1.14.14.39). Catalysed by isoleucine N-monooxygenase: 130748022, 130748715, 130749393, Lj3g3v0744720.1, Lj3g3v0755150.1.
- L-Isoleucine <=> (E)-2-Methylbutanal oxime. L-Isoleucine + 2 Oxygen + 2 [Reduced NADPH---hemoprotein reductase] <=> (E)-2-Methylbutanal oxime + 2 [Oxidized NADPH---hemoprotein reductase] + CO2 + 3 H2O (R09403, EC 1.14.14.39). Catalysed by isoleucine N-monooxygenase: 130748022, 130748715, 130749393, Lj3g3v0744720.1, Lj3g3v0755150.1.
- L-Isoleucine <=> N-Hydroxy-L-isoleucine. L-Isoleucine + Oxygen + [Reduced NADPH---hemoprotein reductase] <=> N-Hydroxy-L-isoleucine + [Oxidized NADPH---hemoprotein reductase] + H2O (R10027, EC 1.14.14.39). Catalysed by isoleucine N-monooxygenase: 130748022, 130748715, 130749393, Lj3g3v0744720.1, Lj3g3v0755150.1.
- N-Hydroxy-L-isoleucine <=> N,N-Dihydroxy-L-isoleucine. N-Hydroxy-L-isoleucine + Oxygen + [Reduced NADPH---hemoprotein reductase] <=> N,N-Dihydroxy-L-isoleucine + [Oxidized NADPH---hemoprotein reductase] + H2O (R10028, EC 1.14.14.39). Catalysed by isoleucine N-monooxygenase: 130748022, 130748715, 130749393, Lj3g3v0744720.1, Lj3g3v0755150.1.
- N,N-Dihydroxy-L-isoleucine <=> (E)-2-Methylbutanal oxime. N,N-Dihydroxy-L-isoleucine <=> (E)-2-Methylbutanal oxime + CO2 + H2O (R10029, EC 1.14.14.39). Catalysed by isoleucine N-monooxygenase: 130748022, 130748715, 130749393, Lj3g3v0744720.1, Lj3g3v0755150.1.
- 2-Oxoglutarate <=> Succinyl-CoA. 2-Oxoglutarate + CoA + NAD+ <=> Succinyl-CoA + CO2 + NADH + H+ (R08549, EC 1.2.1.105). Catalysed by 2-oxoglutarate dehydrogenase E1 component: Lj0g3v0065549.1, Lj0g3v0065559.1, Lj5g3v2264090.1; dihydrolipoyl dehydrogenase: 130712108, 130714885, Lj4g3v2251430.1, Lj4g3v2268720.1; 2-oxoglutarate dehydrogenase E2 component (dihydrolipoamide succinyltransferase): 130733093, Lj2g3v3185320.1, Lj2g3v3185320.2, Lj2g3v3185320.3.
- L-Glutamate <=> 2-Oxoglutarate. 2 L-Glutamate + NADP+ <=> L-Glutamine + 2-Oxoglutarate + NADPH + H+ (R00114, EC 1.4.1.13). Catalysed by glutamate synthase (NADPH) small chain: Lj0g3v0254949.1.
- L-Glutamate <=> L-Glutamyl 5-phosphate. ATP + L-Glutamate <=> ADP + L-Glutamyl 5-phosphate (R00239, EC 2.7.2.11). Catalysed by delta-1-pyrroline-5-carboxylate synthetase: Lj0g3v0092639.1, Lj0g3v0092639.2, Lj0g3v0115579.1, Lj1g3v3443810.1.
- L-Glutamate <=> N-Acetyl-L-glutamate. Acetyl-CoA + L-Glutamate <=> CoA + N-Acetyl-L-glutamate (R00259, EC 2.3.1.1). Catalysed by glutamate N-acetyltransferase / amino-acid N-acetyltransferase: 130717205, Lj1g3v4554430.1; amino-acid N-acetyltransferase: 130740929, Lj2g3v1979710.1, Lj4g3v0755920.1.
- N-Acetyl-L-glutamate <=> N-Acetyl-L-glutamate 5-phosphate. ATP + N-Acetyl-L-glutamate <=> ADP + N-Acetyl-L-glutamate 5-phosphate (R02649, EC 2.7.2.8). Catalysed by acetylglutamate kinase: 130727456, Lj1g3v1943870.1.
- Uroporphyrinogen I <=> Coproporphyrinogen I. Uroporphyrinogen I <=> Coproporphyrinogen I + 4 CO2 (R04972, EC 4.1.1.37). Catalysed by uroporphyrinogen decarboxylase: Lj0g3v0271849.1, Lj0g3v0271849.2, Lj0g3v0271849.3, Lj0g3v0326149.1, Lj0g3v0326149.2, Lj3g3v2986080.1.
- Coproporphyrinogen III <=> Coproporphyrin III. Coproporphyrinogen III + 3 Oxygen <=> Coproporphyrin III + 3 Hydrogen peroxide (R04178, EC 1.3.3.15). Catalysed by protoporphyrinogen/coproporphyrinogen III oxidase: Lj1g3v3834100.1, Lj1g3v3834100.2.
- Protoporphyrin <=> Magnesium protoporphyrin. ATP + Protoporphyrin + Magnesium cation + H2O <=> ADP + Orthophosphate + Magnesium protoporphyrin + 2 H+ (R03877, EC 6.6.1.1). Catalysed by magnesium chelatase subunit H: 130730172, Lj1g3v4251220.1; magnesium chelatase subunit D: 130741264, Lj2g3v2089750.1, Lj2g3v2089750.2; magnesium chelatase subunit I: 130722552.
- Magnesium protoporphyrin <=> Magnesium protoporphyrin monomethyl ester. S-Adenosyl-L-methionine + Magnesium protoporphyrin <=> S-Adenosyl-L-homocysteine + Magnesium protoporphyrin monomethyl ester (R04237, EC 2.1.1.11). Catalysed by magnesium-protoporphyrin O-methyltransferase: 130714561, Lj0g3v0111129.1, Lj4g3v2871920.1.
- Magnesium protoporphyrin monomethyl ester <=> 13(1)-Hydroxy-magnesium-protoporphyrin IX 13-monomethyl ester. Magnesium protoporphyrin monomethyl ester + NADPH + H+ + Oxygen <=> 13(1)-Hydroxy-magnesium-protoporphyrin IX 13-monomethyl ester + NADP+ + H2O (R06265, EC 1.14.13.81). Catalysed by magnesium-protoporphyrin IX monomethyl ester (oxidative) cyclase: 130730002, Lj1g3v4058630.1.
- 13(1)-Hydroxy-magnesium-protoporphyrin IX 13-monomethyl ester <=> 13(1)-Oxo-magnesium-protoporphyrin IX 13-monomethyl ester. 13(1)-Hydroxy-magnesium-protoporphyrin IX 13-monomethyl ester + NADPH + H+ + Oxygen <=> 13(1)-Oxo-magnesium-protoporphyrin IX 13-monomethyl ester + NADP+ + 2 H2O (R06266, EC 1.14.13.81). Catalysed by magnesium-protoporphyrin IX monomethyl ester (oxidative) cyclase: 130730002, Lj1g3v4058630.1.
- 13(1)-Oxo-magnesium-protoporphyrin IX 13-monomethyl ester <=> Divinylprotochlorophyllide. 13(1)-Oxo-magnesium-protoporphyrin IX 13-monomethyl ester + NADPH + H+ + Oxygen <=> Divinylprotochlorophyllide + NADP+ + 2 H2O (R06267, EC 1.14.13.81). Catalysed by magnesium-protoporphyrin IX monomethyl ester (oxidative) cyclase: 130730002, Lj1g3v4058630.1.
- Heme <=> Heme O. Heme + H2O + trans,trans-Farnesyl diphosphate <=> Heme O + Diphosphate (R07411, EC 2.5.1.141). Catalysed by heme o synthase: 130717509, Lj5g3v2291460.1, Lj5g3v2292490.1.
- Heme O <=> Heme A. Heme O + H2O + 2 Acceptor <=> Heme A + 2 Reduced acceptor (R07412, EC 1.17.99.9). Catalysed by heme a synthase: Lj2g3v3335060.1, Lj5g3v0404930.1, Lj5g3v0404930.2.
- Heme <=> Biliverdin. Heme + 6 Reduced ferredoxin + 3 Oxygen + 6 H+ <=> Biliverdin + Fe2+ + CO + 6 Oxidized ferredoxin + 3 H2O (R11579, EC 1.14.15.20). Catalysed by heme oxygenase (biliverdin-producing, ferredoxin): 130746262, Lj1g3v0672150.1.
- 3-Phospho-D-glycerate <=> 3-Phospho-D-glyceroyl phosphate. ATP + 3-Phospho-D-glycerate <=> ADP + 3-Phospho-D-glyceroyl phosphate (R01512, EC 2.7.2.3). Catalysed by phosphoglycerate kinase: Lj0g3v0081089.1, Lj3g3v0950490.1, Lj3g3v0950490.2, Lj3g3v0950510.2.
- 3-Phospho-D-glycerate <=> 3-Phosphonooxypyruvate. 3-Phospho-D-glycerate + NAD+ <=> 3-Phosphonooxypyruvate + NADH + H+ (R01513, EC 1.1.1.95). Catalysed by D-3-phosphoglycerate dehydrogenase / 2-oxoglutarate reductase: 130717388, 130745670, 130749390, Lj0g3v0067359.1, Lj0g3v0310819.1, Lj5g3v2113470.1, Lj5g3v2113470.2.
- L-Serine <=> Pyruvate. L-Serine <=> Pyruvate + Ammonia (R00220, EC 4.3.1.19). Catalysed by threonine dehydratase: Lj1g3v4450420.1, Lj5g3v0691270.1.
- L-Serine <=> O-Phospho-L-serine. O-Phospho-L-serine + H2O <=> L-Serine + Orthophosphate (R00582, EC 3.1.3.3). Catalysed by phosphoserine phosphatase: 130729520, Lj0g3v0043909.1, Lj3g3v1800470.1.
- O-Phospho-L-serine <=> 3-Phosphonooxypyruvate. O-Phospho-L-serine + 2-Oxoglutarate <=> 3-Phosphonooxypyruvate + L-Glutamate (R04173, EC 2.6.1.52). Catalysed by phosphoserine aminotransferase: 130740374, Lj2g3v1645510.1, Lj2g3v1645520.1.
- L-Cystathionine <=> L-Homocysteine. L-Cystathionine + H2O <=> L-Homocysteine + Ammonia + Pyruvate (R01286, EC 4.4.1.13). Catalysed by cysteine-S-conjugate beta-lyase: 130737547, Lj0g3v0349269.1.
- 2-(2'-Methylthio)ethylmalic acid <=> 3-(2'-Methylthio)ethylmalic acid (R08620, EC 4.2.1.170). Catalysed by 3-isopropylmalate/(R)-2-methylmalate dehydratase large subunit: Lj0g3v0281259.1, Lj0g3v0281259.2, Lj0g3v0281259.3, Lj6g3v0096480.1.
- 2-Oxo-5-methylthiopentanoic acid <=> Homomethionine. 2-Oxo-5-methylthiopentanoic acid + L-Amino acid <=> Homomethionine + 2-Oxo acid (R08622, EC 2.6.1.-). Catalysed by branched-chain amino acid aminotransferase: 130714047, 130723989, 130724052, 130740943, Lj0g3v0097809.1, Lj0g3v0334729.1, Lj0g3v0334729.2, Lj0g3v0334729.3, Lj2g3v1983990.1, Lj4g3v0412790.1, Lj4g3v0412790.2, Lj4g3v0412790.3, Lj4g3v0412790.4.
- 4-Methylthiobutylthiohydroximate <=> 3-Methylthiopropyl-desulfoglucosinolate. 4-Methylthiobutylthiohydroximate + UDP-glucose <=> 3-Methylthiopropyl-desulfoglucosinolate + UDP (R08668, EC 2.4.1.195). Catalysed by N-hydroxythioamide S-beta-glucosyltransferase: 130735732, Lj2g3v1371330.1.
- L-Homocysteine <=> L-Methionine. 5-Methyltetrahydropteroyltri-L-glutamate + L-Homocysteine <=> Tetrahydropteroyltri-L-glutamate + L-Methionine (R04405, EC 2.1.1.14). Catalysed by 5-methyltetrahydropteroyltriglutamate--homocysteine methyltransferase: 130723002, 130729910, 130737988, Lj0g3v0068489.1, Lj0g3v0068489.2, Lj0g3v0222539.1, Lj1g3v3975830.1.
- L-Homocysteine <=> L-Methionine. S-Methyl-L-methionine + L-Homocysteine <=> 2 L-Methionine (R11063, EC 2.1.1.10). Catalysed by homocysteine S-methyltransferase: 130718383, 130730603, 130739546, Lj1g3v0102560.1, Lj1g3v4446860.1, Lj2g3v1155190.1, Lj5g3v0998800.1, Lj5g3v2045600.1.
- 2-Phospho-D-glycerate <=> Phosphoenolpyruvate. 2-Phospho-D-glycerate <=> Phosphoenolpyruvate + H2O (R00658, EC 4.2.1.11). Catalysed by enolase 1/2/3: Lj0g3v0293939.1, Lj0g3v0293939.2, Lj0g3v0334549.1, Lj1g3v3902700.1, Lj1g3v3902700.2, Lj1g3v4694440.1, Lj2g3v3336150.1, Lj2g3v3336150.2, Lj4g3v1597160.1.
- 2-Phospho-D-glycerate <=> 3-Phospho-D-glycerate (R01518, EC 5.4.2.11, 5.4.2.12). Catalysed by 2,3-bisphosphoglycerate-dependent phosphoglycerate mutase: Lj0g3v0032249.1, Lj0g3v0105939.1, Lj1g3v0638730.1, Lj1g3v0638730.2, Lj4g3v2820090.1; 2,3-bisphosphoglycerate-independent phosphoglycerate mutase: Lj1g3v2570560.1, Lj1g3v2570560.2, Lj1g3v2570560.3, Lj3g3v0461640.1; 2,3-bisphosphoglycerate-dependent phosphoglycerate mutase: Lj0g3v0212439.1, Lj0g3v0212449.1, Lj0g3v0212449.2.
- Ammonia <=> L-Glutamine. L-Glutamine + H2O <=> L-Glutamate + Ammonia (R00256, EC 6.3.5.5). Catalysed by carbamoyl-phosphate synthase large subunit: 130746114, Lj0g3v0077959.1; carbamoyl-phosphate synthase small subunit: 130712098, Lj1g3v1276960.1, Lj1g3v1276960.2.
- L-Proline <=> (S)-1-Pyrroline-5-carboxylate. L-Proline + NAD+ <=> (S)-1-Pyrroline-5-carboxylate + NADH + H+ (R01248, EC 1.5.1.2). Catalysed by pyrroline-5-carboxylate reductase: 130730097.
- L-Proline <=> (S)-1-Pyrroline-5-carboxylate. L-Proline + NADP+ <=> (S)-1-Pyrroline-5-carboxylate + NADPH + H+ (R01251, EC 1.5.1.2). Catalysed by pyrroline-5-carboxylate reductase: 130730097.
- L-Proline <=> (S)-1-Pyrroline-5-carboxylate. L-Proline + Quinone <=> (S)-1-Pyrroline-5-carboxylate + Hydroquinone (R01253, EC 1.5.5.2). Catalysed by proline dehydrogenase: Lj0g3v0134869.1, Lj0g3v0134869.2, Lj1g3v3103900.1, Lj1g3v3103900.2.
- ATP + Glycerol <=> ADP + sn-Glycerol 3-phosphate (R00847, EC 2.7.1.30). Catalysed by glycerol kinase: 130745782, Lj3g3v2174780.1.
- Links sn-Glycerol 3-phosphate and Glycerol. sn-Glycerol 3-phosphate + H2O <=> Glycerol + Orthophosphate (R00841, EC 3.1.3.21). Catalysed by (DL)-glycerol-3-phosphatase: 130715161, Lj0g3v0298819.1, Lj0g3v0298819.2.
- ADP <=> ATP. ATP + H2O <=> ADP + Orthophosphate (R00086, EC 3.6.1.15, 3.6.1.5). Catalysed by apyrase: Lj0g3v0157119.1, Lj0g3v0157119.2, Lj2g3v1277850.1; nucleoside-triphosphatase: 130740358, Lj2g3v1613110.1, Lj2g3v1613110.2; apyrase: 130729839, Lj1g3v3945990.1, Lj1g3v3948060.1.
- Links 1-Acylglycerol and Glycerol. 1-Acylglycerol + H2O <=> Glycerol + Fatty acid (R01351, EC 3.1.1.23). Catalysed by acylglycerol lipase: Lj0g3v0107429.1, Lj0g3v0247169.1, Lj1g3v1767800.1, Lj2g3v0636780.1, Lj4g3v0450250.1, Lj5g3v2183870.1.
- Links D-Glyceraldehyde and D-Glycerate. D-Glyceraldehyde + NAD+ + H2O <=> D-Glycerate + NADH + H+ (R01752, EC 1.2.1.3). Catalysed by aldehyde dehydrogenase (NAD+): 130711677, 130712140, 130713519, 130714211, 130715561, 130734334, 130738022, 130739249, 130743438, 130747311, 130747312, Lj0g3v0133709.1, Lj0g3v0274549.1, Lj0g3v0274549.2, Lj0g3v0286699.1, Lj0g3v0286699.2, Lj0g3v0286699.3, Lj0g3v0299699.1, Lj1g3v0838120.1, Lj1g3v1306830.1, Lj1g3v1306830.2, Lj2g3v1014560.1, Lj2g3v1014560.2, Lj3g3v3237960.1, Lj3g3v3237960.2, Lj3g3v3237980.1, Lj4g3v1534920.1, Lj4g3v1534920.2, Lj4g3v2827880.1; aldehyde dehydrogenase family 7 member A1: 130724321, Lj6g3v1177340.1.
- Links Triacylglycerol and 1,2-Diacyl-sn-glycerol. Triacylglycerol + H2O <=> 1,2-Diacyl-sn-glycerol + Fatty acid (R02250, EC 3.1.1.3). Catalysed by TAG lipase / steryl ester hydrolase / phospholipase A2 / LPA acyltransferase: Lj0g3v0247869.1, Lj0g3v0247879.1, Lj1g3v4202350.1, Lj5g3v1806990.1.
- 1,2-Diacyl-sn-glycerol <=> Phosphatidate. Phosphatidate + H2O <=> 1,2-Diacyl-sn-glycerol + Orthophosphate (R02239, EC 3.1.3.4). Catalysed by phosphatidate phosphatase LPIN: Lj0g3v0139979.1, Lj1g3v1649060.1, Lj1g3v1649060.2, Lj1g3v2584520.1, Lj1g3v4578510.1, Lj5g3v0615270.1; diacylglycerol diphosphate phosphatase / phosphatidate phosphatase: Lj0g3v0261759.1, Lj0g3v0261759.2, Lj1g3v3268810.1, Lj5g3v2179700.1, Lj5g3v2179710.1.
- Phosphatidylserine <=> Phosphatidylethanolamine. Phosphatidylserine <=> Phosphatidylethanolamine + CO2 (R02055, EC 4.1.1.65). Catalysed by phosphatidylserine decarboxylase: Lj2g3v2001390.1, Lj6g3v2220930.1.
- Phosphatidylethanolamine <=> Phosphatidate. Phosphatidylethanolamine + H2O <=> Ethanolamine + Phosphatidate (R02051, EC 3.1.4.4). Catalysed by phospholipase D1/2: Lj0g3v0004479.1, Lj0g3v0057229.1, Lj0g3v0060819.1, Lj0g3v0101819.1, Lj0g3v0116389.1, Lj0g3v0255459.1, Lj0g3v0335969.1, Lj1g3v1911660.1, Lj1g3v1911690.1, Lj2g3v1647880.1, Lj2g3v1659550.1, Lj2g3v2003100.1, Lj3g3v0305820.1, Lj5g3v1500430.1, Lj6g3v1491480.1; phospholipase D3/4: 130726274, Lj1g3v1815330.1.
- Phosphatidate <=> CDP-diacylglycerol. CTP + Phosphatidate <=> Diphosphate + CDP-diacylglycerol (R01799, EC 2.7.7.41). Catalysed by phosphatidate cytidylyltransferase: Lj0g3v0269479.1, Lj0g3v0342209.1.
- Phosphatidylcholine <=> Phosphatidate. Phosphatidylcholine + H2O <=> Phosphatidate + Choline (R01310, EC 3.1.4.4). Catalysed by phospholipase D1/2: Lj0g3v0004479.1, Lj0g3v0057229.1, Lj0g3v0060819.1, Lj0g3v0101819.1, Lj0g3v0116389.1, Lj0g3v0255459.1, Lj0g3v0335969.1, Lj1g3v1911660.1, Lj1g3v1911690.1, Lj2g3v1647880.1, Lj2g3v1659550.1, Lj2g3v2003100.1, Lj3g3v0305820.1, Lj5g3v1500430.1, Lj6g3v1491480.1; phospholipase D3/4: 130726274, Lj1g3v1815330.1.
- Phosphatidate <=> 1-Acyl-sn-glycerol 3-phosphate. Phosphatidate + CoA <=> 1-Acyl-sn-glycerol 3-phosphate + Acyl-CoA (R02241, EC 2.3.1.51). Catalysed by 1-acyl-sn-glycerol-3-phosphate acyltransferase: Lj6g3v1077830.1, Lj6g3v1077830.2; lysocardiolipin and lysophospholipid acyltransferase: Lj3g3v3338310.1, Lj5g3v0085070.1, Lj5g3v0085070.2; lysophospholipid acyltransferase: 130711865, Lj4g3v1335330.1; lysophosphatidic acid acyltransferase / lysophosphatidylinositol acyltransferase: Lj1g3v4288720.1, Lj3g3v1694670.1; TAG lipase / steryl ester hydrolase / phospholipase A2 / LPA acyltransferase: Lj0g3v0247869.1, Lj0g3v0247879.1, Lj1g3v4202350.1, Lj5g3v1806990.1.
- Phosphatidylcholine <=> 1,2-Diacyl-sn-glycerol. Phosphatidylcholine + H2O <=> 1,2-Diacyl-sn-glycerol + Choline phosphate (R01312, EC 3.1.4.3). Catalysed by phospholipase C: Lj0g3v0152469.1, Lj0g3v0241399.1, Lj1g3v1500500.1, Lj6g3v0964670.1.
- 1,2-Diacyl-sn-glycerol <=> Phosphatidate. ATP + 1,2-Diacyl-sn-glycerol <=> ADP + Phosphatidate (R02240, EC 2.7.1.107). Catalysed by diacylglycerol kinase (ATP): Lj0g3v0179029.1, Lj0g3v0361119.1, Lj3g3v2746120.1, Lj3g3v2768240.1, Lj3g3v2768240.2, Lj3g3v2874700.1, Lj4g3v1684370.1, Lj4g3v1684370.2, Lj4g3v1684370.3, Lj4g3v2846140.1, Lj6g3v1050190.1.
- Links 1,2-Diacyl-sn-glycerol and Triacylglycerol. Phospholipid + 1,2-Diacyl-sn-glycerol <=> Lysophospholipid + Triacylglycerol (R05333, EC 2.3.1.158). Catalysed by phospholipid:diacylglycerol acyltransferase: Lj3g3v2656650.1, Lj4g3v2179270.1.
- Links Triacylglycerol and 1,2-Diacyl-sn-glycerol. Triacylglycerol + CoA <=> 1,2-Diacyl-sn-glycerol + Acyl-CoA (R02251, EC 2.3.1.20). Catalysed by diacylglycerol O-acyltransferase 1: Lj4g3v2172770.1, Lj4g3v2172770.2, Lj6g3v1226310.1; diacylglycerol O-acyltransferase 2, plant: Lj0g3v0265219.1, Lj2g3v1573080.1, Lj2g3v1573080.2; diacylglycerol O-acyltransferase 3, plant: 130714014, Lj4g3v2225710.1; diacylglycerol/phytol O-acyltransferase: Lj1g3v3902480.3, Lj1g3v4955440.1.
- Links 1,2-Diacyl-sn-glycerol and Sulfoquinovosyldiacylglycerol. UDP-6-sulfoquinovose + 1,2-Diacyl-sn-glycerol <=> Sulfoquinovosyldiacylglycerol + UDP (R06867). Catalysed by sulfoquinovosyltransferase: Lj0g3v0302139.2, Lj0g3v0303419.1.
- Phosphatidylcholine <=> (9Z,12Z,15Z)-Octadecatrienoic acid. Phosphatidylcholine + H2O <=> 1-Acyl-sn-glycero-3-phosphocholine + (9Z,12Z,15Z)-Octadecatrienoic acid (R07859, EC 3.1.1.4). Catalysed by secretory phospholipase A2: Lj2g3v0914160.1, Lj4g3v3015210.1, Lj5g3v0197020.1; TAG lipase / steryl ester hydrolase / phospholipase A2 / LPA acyltransferase: Lj0g3v0247869.1, Lj0g3v0247879.1, Lj1g3v4202350.1, Lj5g3v1806990.1.
- Phosphatidylcholine <=> (9Z,12Z,15Z)-Octadecatrienoic acid. Phosphatidylcholine + H2O <=> 2-Acyl-sn-glycero-3-phosphocholine + (9Z,12Z,15Z)-Octadecatrienoic acid (R07860, EC 3.1.1.32). Catalysed by phospholipase A1: Lj0g3v0282629.1; phospholipase A1: Lj1g3v2841280.1, Lj4g3v0655910.1.
- Phosphatidylethanolamine <=> 1,2-Diacyl-sn-glycerol. Phosphatidylethanolamine + H2O <=> 1,2-Diacyl-sn-glycerol + Ethanolamine phosphate (R02052, EC 3.1.4.3). Catalysed by phospholipase C: Lj0g3v0152469.1, Lj0g3v0241399.1, Lj1g3v1500500.1, Lj6g3v0964670.1.
- Phosphatidyl-N-methylethanolamine <=> Phosphatidyl-N-dimethylethanolamine. S-Adenosyl-L-methionine + Phosphatidyl-N-methylethanolamine <=> S-Adenosyl-L-homocysteine + Phosphatidyl-N-dimethylethanolamine (R03424, EC 2.1.1.71). Catalysed by phosphatidyl-N-methylethanolamine N-methyltransferase: 130745734, Lj0g3v0319119.1, Lj0g3v0319129.1.
- Phosphatidyl-N-dimethylethanolamine <=> Phosphatidylcholine. S-Adenosyl-L-methionine + Phosphatidyl-N-dimethylethanolamine <=> S-Adenosyl-L-homocysteine + Phosphatidylcholine (R01320, EC 2.1.1.71). Catalysed by phosphatidyl-N-methylethanolamine N-methyltransferase: 130745734, Lj0g3v0319119.1, Lj0g3v0319129.1.
- Phosphatidylethanolamine <=> 1,2-Diacyl-sn-glycerol. CDP-ethanolamine + 1,2-Diacyl-sn-glycerol <=> CMP + Phosphatidylethanolamine (R02057, EC 2.7.8.1). Catalysed by ethanolaminephosphotransferase: 130715634, Lj2g3v1196530.2, Lj2g3v1196530.3, Lj4g3v0149480.2.
- Phosphatidylserine <=> Phosphatidylethanolamine. Phosphatidylethanolamine + L-Serine <=> Phosphatidylserine + Ethanolamine (R07376, EC 2.7.8.29). Catalysed by phosphatidylserine synthase 2: 130717119, Lj5g3v2169530.1, Lj5g3v2169530.2, Lj5g3v2169530.3.
- ADP <=> ATP. ATP + NDP <=> ADP + Nucleoside triphosphate (R00331, EC 2.7.4.6). Catalysed by nucleoside-diphosphate kinase: Lj0g3v0046959.1, Lj0g3v0315449.1, Lj2g3v2088270.1, Lj4g3v1389120.1, Lj4g3v3003910.1.
- L-Ornithine <=> L-Glutamate 5-semialdehyde. L-Ornithine + 2-Oxoglutarate <=> L-Glutamate 5-semialdehyde + L-Glutamate (R00667, EC 2.6.1.13). Catalysed by ornithine--oxo-acid transaminase: Lj4g3v2313530.1, Lj4g3v2468430.1, Lj4g3v2468430.2.
- L-Glutamate 5-semialdehyde <=> L-Glutamyl 5-phosphate. L-Glutamate 5-semialdehyde + Orthophosphate + NADP+ <=> L-Glutamyl 5-phosphate + NADPH + H+ (R03313, EC 1.2.1.41). Catalysed by delta-1-pyrroline-5-carboxylate synthetase: Lj0g3v0092639.1, Lj0g3v0092639.2, Lj0g3v0115579.1, Lj1g3v3443810.1.
- N-Acetyl-L-glutamate 5-semialdehyde <=> N-Acetyl-L-glutamate 5-phosphate. N-Acetyl-L-glutamate 5-semialdehyde + Orthophosphate + NADP+ <=> N-Acetyl-L-glutamate 5-phosphate + NADPH + H+ (R03443, EC 1.2.1.38). Catalysed by N-acetyl-gamma-glutamyl-phosphate reductase: 130737412, Lj0g3v0150039.1.
- L-Ornithine <=> Putrescine. L-Ornithine <=> Putrescine + CO2 (R00670, EC 4.1.1.17). Catalysed by ornithine decarboxylase: 130727864, Lj1g3v2264900.1, Lj1g3v2264910.1.
- N-Methylputrescine <=> 1-Methylpyrrolinium. N-Methylputrescine + Oxygen + H+ <=> 1-Methylpyrrolinium + Hydrogen peroxide + Ammonia (R04027, EC 1.4.3.21). Catalysed by primary-amine oxidase: Lj0g3v0086469.1, Lj0g3v0161899.1, Lj0g3v0161929.1, Lj0g3v0278169.1, Lj2g3v1242220.1, Lj4g3v2376120.1, Lj5g3v2046150.1, Lj5g3v2046160.1.
- S-Adenosylmethioninamine + Putrescine <=> Spermidine. S-Adenosylmethioninamine + Putrescine <=> 5'-Methylthioadenosine + Spermidine (R01920, EC 2.5.1.16). Catalysed by spermidine synthase: 130712987, 130713827, 130740002, 130743216, Lj0g3v0252829.1, Lj0g3v0252829.2, Lj0g3v0296869.1, Lj0g3v0296869.2, Lj2g3v1391590.1.
- sn-Glycerol 3-phosphate <=> Glycerone phosphate. sn-Glycerol 3-phosphate + NAD+ <=> Glycerone phosphate + NADH + H+ (R00842, EC 1.1.1.8). Catalysed by glycerol-3-phosphate dehydrogenase (NAD+): Lj0g3v0181499.1, Lj0g3v0274139.1, Lj0g3v0274139.2, Lj0g3v0339029.1, Lj1g3v4226900.1.
- sn-Glycerol 3-phosphate <=> Glycerone phosphate. sn-Glycerol 3-phosphate + FAD <=> Glycerone phosphate + FADH2 (R00848, EC 1.1.5.3). Catalysed by glycerol-3-phosphate dehydrogenase: 130718226.

The pathway described above: Biosynthesis of secondary metabolites - Lotus japonicus
KEGG pathway lja01110
